Purine catabolism in Acinetobacter baumannii NIPH 2061
Subsystem of AGORA2 Acinetobacter baumannii NIPH 2061, a genome-scale metabolic model of Acinetobacter baumannii NIPH 2061, version 2.01. It holds 13 reactions and 13 genes.

reaction | equation | compartment | EC | gene rule | PMID
5aizc decarboxylase | 5-amino-1-(5-phospho-D-ribosyl)imidazole-4-carboxylate + H+ → 5-amino-1-(5-phospho-D-ribosyl)imidazole + CO2 | cytosol | 4.1.1.21 | (F977_RS04380 and F977_RS04385) or F977_RS04385 or F977_RS04380 | -
Adenosine Deaminase | Adenosine + H2O + H+ → Inosine + Ammonium | cytosol | 3.5.4.4 | F977_RS08120 or F977_RS10985 | -
Purine-Nucleoside Phosphorylase (Inosine) | Inosine + phosphate ⇌ Hypoxanthine + alpha-D-Ribose 1-phosphate | cytosol | 2.4.2.1, 2.4.2.15 | F977_RS22620 | -
Purine-Nucleoside Phosphorylase (Deoxyinosine) | Deoxyinosine + phosphate ⇌ 2-Deoxy-D-ribose 1-phosphate + Hypoxanthine | cytosol | 2.4.2.1, 2.4.2.4 | F977_RS22620 | -
Purine-Nucleoside Phosphorylase (Deoxyadenosine) | 2-deoxyadenosine + phosphate ⇌ 2-Deoxy-D-ribose 1-phosphate + Adenine | cytosol | 2.4.2.1 | F977_RS22620 | -
Purine-Nucleoside Phosphorylase (Deoxyguanosine) | Deoxyguanosine + phosphate ⇌ 2-Deoxy-D-ribose 1-phosphate + Guanine | cytosol | 2.4.2.1, 2.4.2.4 | F977_RS22620 | -
Guanine Deaminase | Guanine + H2O + H+ → Ammonium + Xanthine | cytosol | 3.5.4.3 | F977_RS04335 | -
xanthine phosphoribosyltransferase | 5-Phospho-alpha-D-ribose 1-diphosphate + Xanthine → Diphosphate + Xanthosine 5-phosphate | cytosol | 2.4.2.22, 2.4.2.8 | F977_RS04325 or F977_RS20690 | -
Xanthine:NAD+ Oxidoreductase | H2O + NAD+ + Xanthine → H+ + NADH + Urate | cytosol | 1.17.1.4 | F977_RS17735 and F977_RS17730 and F977_RS17735 | -
Purine-Nucleoside Phosphorylase (Guanosine) | Guanosine + phosphate ⇌ Guanine + alpha-D-Ribose 1-phosphate | cytosol | 2.4.2.1, 2.4.2.15 | F977_RS22620 | -
Allantoate amidinohydrolase | allantoate + H2O ⇌ (-)-Ureidoglycolate + Urea | cytosol | 3.5.3.4 | F977_RS22330 | -
(S)(+)-Allantoin racemase | Allantoin ⇌ (R)-Allantoin | cytosol | - | F977_RS12595 | -
5-Nucleotidase (IMP) | H2O + IMP → Inosine + phosphate | cytosol | 3.1.3.5, 3.1.3.99 | F977_RS14135 | -